Propanoate metabolism in Pseudomonas aeruginosa UCBPP-PA14
Subsystem of iPAU1129 (draeger-lab/SBMLsqueezer), a genome-scale metabolic model of Pseudomonas aeruginosa UCBPP-PA14. It holds 10 reactions and 17 genes.

1. methylmalonate-semialdehyde dehydrogenase (malonic semialdehyde) (rxn00501), EC 1.2.1.18, 1.2.1.27
   NAD + CoA + 3-Oxopropanoate ⇌ NADH + CO2 + Acetyl-CoA  (cytoplasm)
   Genes: PA14_01600 or PA14_54620 or PA14_18120

2. acetyl-CoA carboxylase (rxn00533), EC 6.4.1.2
   Acetyl-CoA + ATP + H2CO3 ⇌ H+ + Phosphate + ADP + Malonyl-CoA  (cytoplasm)
   Genes: PA14_17270 and PA14_64100 and PA14_64110 and PA14_23860

3. methylmalonate-semialdehyde dehydrogenase (rxn00671), EC 1.2.1.27
   NAD + CoA + 3-Oxo-2-methylpropanoate ⇌ NADH + CO2 + Propionyl-CoA  (cytoplasm)
   Genes: PA14_18120 or PA14_01600 or PA14_54620

4. Propinol adenylate:CoA ligase (AMP-forming) (rxn00675), EC 6.2.1.1, 6.2.1.17
   CoA + Propionyladenylate ⇌ Propionyl-CoA + AMP  (cytoplasm)
   Genes: (PA14_62630) or (PA14_52800) or (PA14_18150) or (PA14_31500)

5. acetyl-CoA:phosphate acetyltransferase (rxn00670), EC 2.3.1.8
   H+ + Phosphate + Propionyl-CoA ⇌ CoA + Propionyl phosphate  (cytoplasm)
   Genes: PA14_53480 Closed in the default model.

6. ATP:acetate phosphotransferase (rxn00985), EC 2.7.2.1, 2.7.2.15
   H+ + ATP + Propionate ⇌ ADP + Propionyl phosphate  (cytoplasm)
   Genes: PA14_53470 Closed in the default model.

7. Propanoate:CoA ligase (AMP-forming) (rxn00986), EC 6.2.1.1, 6.2.1.17
   PPi + Propionyladenylate → H+ + ATP + Propionate  (cytoplasm)
   Genes: (PA14_62630) or (PA14_52800) or (PA14_18150) or (PA14_31500) Closed in the default model.

8. succinyl-CoA synthetase (ADP-forming) (rxn00285), EC 6.2.1.4, 6.2.1.5
   CoA + Succinate + ATP ⇌ Phosphate + ADP + Succinyl-CoA  (cytoplasm)
   Genes: PA14_43950 and PA14_43940

9. beta-alanine--pyruvate transaminase (rxn00656), EC 2.6.1.18
   3-Oxopropanoate + L-Alanine ⇌ Pyruvate + beta-Alanine  (cytoplasm)
   Genes: PA14_01620

10. 1-aminocyclopropane-1-carboxylate deaminase (rxn00738), EC 3.5.99.7, 4.1.99.4-
   H2O + 1-Aminocyclopropane-1-carboxylate → NH3 + 2-Oxobutyrate  (cytoplasm)
   Genes: PA14_24190